iRH830_famine.smbl (St659/SodalisFBAEvolution): Transport, extracellular
Organism: an organism or community that the file does not name
35 reactions.
The model file names no subsystems; reactions are grouped by the subsystem or pathway that their identifiers have in BiGG, VMH, KEGG or MetaCyc, so a group may be only a fragment of its pathway.

1. 4 aminobutyrate reversible transport in via proton symport (ABUTt2)
   4-Aminobutanoate [extracellular space] + H+ [extracellular space] → 4-Aminobutanoate [cytosol] + H+ [cytosol]

2. Acetoacetate transport via proton symport (ACACt2)
   Acetoacetate [extracellular space] + H+ [extracellular space] ⇌ Acetoacetate [cytosol] + H+ [cytosol]

3. Acetaldehyde reversible transport (ACALDt)
   Acetaldehyde [extracellular space] ⇌ Acetaldehyde [cytosol]

4. N-acetyl-D-mannosamine transport via PTS (ACMANApts)
   N-Acetyl-D-mannosamine [extracellular space] + Phosphoenolpyruvate [cytosol] → N-Acetyl-D-mannosamine 6-phosphate [cytosol] + Pyruvate [cytosol]

5. Pyruvate transport in via proton symport (PYRt2r)
   H+ [extracellular space] + Pyruvate [extracellular space] ⇌ H+ [cytosol] + Pyruvate [cytosol]

6. Acetate reversible transport via proton symport (ACt2r)
   Acetate [extracellular space] + H+ [extracellular space] ⇌ Acetate [cytosol] + H+ [cytosol]

7. Adenine transport in via proton symport (ADEt2)
   Adenine [extracellular space] + H+ [extracellular space] → Adenine [cytosol] + H+ [cytosol]

8. L alanine reversible transport via proton symport (ALAt2r)
   L-Alanine [extracellular space] + H+ [extracellular space] ⇌ L-Alanine [cytosol] + H+ [cytosol]

9. Butyrate transport via proton symport, reversible (BUTt2r)
   Butyrate (n-C4:0) [extracellular space] + H+ [extracellular space] ⇌ Butyrate (n-C4:0) [cytosol] + H+ [cytosol]

10. Cob(1)alamin transport via ABC system (CBL1abc), EC 3.6.3.33
   ATP C10H12N5O13P3 [cytosol] + Cob(I)alamin [extracellular space] + H2O [cytosol] → ADP C10H12N5O10P2 [cytosol] + Cob(I)alamin [cytosol] + H+ [cytosol] + Phosphate [cytosol]

11. Citrate transport via succinate antiport (CITt7)
   Citrate [extracellular space] + Succinate [cytosol] → Citrate [cytosol] + Succinate [extracellular space]

12. CO2 transporter via diffusion (CO2t)
   CO2 [extracellular space] ⇌ CO2 [cytosol]

13. Deoxyadenosine transport in via proton symport (DADNt2)
   Deoxyadenosine [extracellular space] + H+ [extracellular space] → Deoxyadenosine [cytosol] + H+ [cytosol]

14. Deoxycytidine transport in via proton symport (DCYTt2)
   Deoxycytidine [extracellular space] + H+ [extracellular space] → Deoxycytidine [cytosol] + H+ [cytosol]

15. Deoxyuridine transport in via proton symport (DURIt2)
   Deoxyuridine [extracellular space] + H+ [extracellular space] → Deoxyuridine [cytosol] + H+ [cytosol]

16. Ethanol reversible transport via proton symport (ETOHt2r)
   Ethanol [extracellular space] + H+ [extracellular space] ⇌ Ethanol [cytosol] + H+ [cytosol]

17. Formate transport via diffusion (FORt)
   Formate [extracellular space] ⇌ Formate [cytosol]

18. Fructose transport via PEP:Pyr PTS (f6p generating) (FRUpts2)
   D-Fructose [extracellular space] + Phosphoenolpyruvate [cytosol] → D-Fructose 6-phosphate [cytosol] + Pyruvate [cytosol]

19. D-glucose transport in via proton symport (GLCt2)
   D-Glucose [extracellular space] + H+ [extracellular space] → D-Glucose [cytosol] + H+ [cytosol]

20. Glyceraldehyde facilitated diffusion (GLYALDt)
   D-Glyceraldehyde [extracellular space] ⇌ D-Glyceraldehyde [cytosol]

21. Glycerol transport via channel (GLYCt)
   Glycerol [cytosol] ⇌ Glycerol [extracellular space]

22. Glycine reversible transport via proton symport (GLYt2r)
   Glycine [extracellular space] + H+ [extracellular space] ⇌ Glycine [cytosol] + H+ [cytosol]

23. Guanine reversible transport via proton symport (GUAt2)
   Guanine [extracellular space] + H+ [extracellular space] → Guanine [cytosol] + H+ [cytosol]

24. H2O transport via diffusion (H2Ot)
   H2O [extracellular space] ⇌ H2O [cytosol]

25. Potassium reversible transport  via proton symport (Kt2r)
   H+ [extracellular space] + Potassium [extracellular space] ⇌ H+ [cytosol] + Potassium [cytosol]

26. Lactose transport via proton symport (LCTSt)
   H+ [extracellular space] + Lactose C12H22O11 [extracellular space] ⇌ H+ [cytosol] + Lactose C12H22O11 [cytosol]

27. Melibiose transport in via symport (MELIBt2)
   H+ [extracellular space] + Melibiose C12H22O11 [extracellular space] → H+ [cytosol] + Melibiose C12H22O11 [cytosol]

28. Sodium proton antiporter  HNA is 11 (NAt3_1)
   H+ [extracellular space] + Sodium [cytosol] → H+ [cytosol] + Sodium [extracellular space]

29. Ammonia reversible transport (NH4t)
   Ammonium [extracellular space] ⇌ Ammonium [cytosol]

30. O2 transport  diffusion (O2t)
   O2 [extracellular space] ⇌ O2 [cytosol]

31. Phosphate reversible transport via symport (PIt2r)
   H+ [extracellular space] + Phosphate [extracellular space] ⇌ H+ [cytosol] + Phosphate [cytosol]

32. Pantothenate sodium symporter (PNTOt4)
   Sodium [extracellular space] + (R)-Pantothenate [extracellular space] → Sodium [cytosol] + (R)-Pantothenate [cytosol]

33. L proline reversible transport via proton symport (PROt2r)
   H+ [extracellular space] + L-Proline [extracellular space] ⇌ H+ [cytosol] + L-Proline [cytosol]

34. Uridine transport in via proton symport (URIt2)
   H+ [extracellular space] + Uridine [extracellular space] → H+ [cytosol] + Uridine [cytosol]

35. Xylitol transport via passive diffusion (XYLTt)
   Xylitol C5H12O5 [extracellular space] → Xylitol C5H12O5 [cytosol]